Pyrimidine metabolism - Sphingomonas sp. LM7
KEGG pathway splm00240
Organism: Sphingomonas sp. LM7 (Prokaryotes > Bacteria > Alphaproteobacteria > Sphingomonas)
Genes are placed on KEGG's reference pathway by orthology. The organism may not use every step.
Class: Metabolism > Nucleotide metabolism

Pyrimidine deoxyribonucleotide biosynthesis, UDP => dTTP (module M00938, complete in this genome)
Step 1: UDP => dUDP. dUDP + Thioredoxin disulfide + H2O <=> Thioredoxin + UDP (R02018, EC 1.17.4.1). Catalysed by ribonucleoside-diphosphate reductase alpha chain: BXU08_15925; ribonucleoside-diphosphate reductase beta chain: BXU08_15895.
Step 2: dUDP <=> dUTP. ATP + dUDP <=> ADP + dUTP (R02331, EC 2.7.4.6). Catalysed by nucleoside-diphosphate kinase: BXU08_04115.
Step 3: dUTP => dUMP. dUTP + H2O <=> dUMP + Diphosphate (R02100, EC 3.6.1.23). Catalysed by dUTP diphosphatase: BXU08_19550.
Step 4: dUMP => dTMP. dUMP + 5,10-Methylenetetrahydrofolate <=> Dihydrofolate + dTMP (R02101, EC 2.1.1.45). Catalysed by thymidylate synthase: BXU08_16490.
Step 5: dTMP => dTDP. ATP + dTMP <=> ADP + dTDP (R02094, EC 2.7.4.9). Catalysed by dTMP kinase: BXU08_08355.
Step 6: dTDP <=> dTTP. ATP + dTDP <=> ADP + dTTP (R02093, EC 2.7.4.6). Catalysed by nucleoside-diphosphate kinase: BXU08_04115.

Pyrimidine ribonucleotide biosynthesis, UMP => UDP/UTP,CDP/CTP (module M00052, complete in this genome)
Step 1: UMP <=> UDP. ATP + UMP <=> ADP + UDP (R00158, EC 2.7.4.22). Catalysed by uridylate kinase: BXU08_05625.
Step 2: UDP <=> UTP. ATP + UDP <=> ADP + UTP (R00156, EC 2.7.4.6). Catalysed by nucleoside-diphosphate kinase: BXU08_04115.
Step 3: UTP => CTP. ATP + UTP + Ammonia <=> ADP + Orthophosphate + CTP (R00571, EC 6.3.4.2). Catalysed by CTP synthase: BXU08_06110. Alternatively: ATP + UTP + L-Glutamine + H2O <=> ADP + Orthophosphate + CTP + L-Glutamate (R00573, EC 6.3.4.2). Catalysed by CTP synthase: BXU08_06110.
Step 4: CTP <=> CDP. ATP + CDP <=> ADP + CTP (R00570, EC 2.7.4.6). Catalysed by nucleoside-diphosphate kinase: BXU08_04115.

Deoxyribonucleotide biosynthesis, ADP/GDP/CDP/UDP => dATP/dGTP/dCTP/dUTP (module M00053, complete in this genome)
Step 1: ADP => dADP. dADP + Thioredoxin disulfide + H2O <=> Thioredoxin + ADP (R02017, EC 1.17.4.1). Catalysed by ribonucleoside-diphosphate reductase alpha chain: BXU08_15925; ribonucleoside-diphosphate reductase beta chain: BXU08_15895.
Step 2: dADP => dATP. ATP + dADP <=> ADP + dATP (R01137, EC 2.7.4.6). Catalysed by nucleoside-diphosphate kinase: BXU08_04115.
Step 3: New starting compound: GDP => dGDP. dGDP + Thioredoxin disulfide + H2O <=> GDP + Thioredoxin (R02019, EC 1.17.4.1). Catalysed by ribonucleoside-diphosphate reductase alpha chain: BXU08_15925; ribonucleoside-diphosphate reductase beta chain: BXU08_15895.
Step 4: dGDP => dGTP. ATP + dGDP <=> ADP + dGTP (R01857, EC 2.7.4.6). Catalysed by nucleoside-diphosphate kinase: BXU08_04115.
Step 5: New starting compound: CDP => dCDP. dCDP + Thioredoxin disulfide + H2O <=> Thioredoxin + CDP (R02024, EC 1.17.4.1). Catalysed by ribonucleoside-diphosphate reductase alpha chain: BXU08_15925; ribonucleoside-diphosphate reductase beta chain: BXU08_15895.
Step 6: dCDP <=> dCTP. ATP + dCDP <=> ADP + dCTP (R02326, EC 2.7.4.6). Catalysed by nucleoside-diphosphate kinase: BXU08_04115.
Step 7: New starting compound: UDP => dUDP. Reaction R02018 (BXU08_15925, BXU08_15895), as in step 1 of module M00938.
Step 8: dUDP <=> dUTP. Reaction R02331 (BXU08_04115), as in step 2 of module M00938.

De novo pyrimidine biosynthesis, glutamine (+ PRPP) => UMP (module M00051, partly present)
Step 1: L-Glutamine => Carbamoyl phosphate. 2 ATP + L-Glutamine + HCO3- + H2O <=> 2 ADP + Orthophosphate + L-Glutamate + Carbamoyl phosphate (R00575, EC 6.3.5.5). Catalysed by carbamoyl-phosphate synthase large subunit: BXU08_05540; carbamoyl-phosphate synthase small subunit: BXU08_05545.
Step 2: Carbamoyl phosphate => N-Carbamoyl-L-aspartate. Carbamoyl phosphate + L-Aspartate <=> Orthophosphate + N-Carbamoyl-L-aspartate (R01397, EC 2.1.3.2). Catalysed by aspartate carbamoyltransferase catalytic subunit: BXU08_01330.
Step 3: N-Carbamoyl-L-aspartate <=> (S)-Dihydroorotate. (S)-Dihydroorotate + H2O <=> N-Carbamoyl-L-aspartate (R01993, EC 3.5.2.3). Catalysed by dihydroorotase: BXU08_01325, BXU08_12835.
Step 4: (S)-Dihydroorotate <=> Orotate. (S)-Dihydroorotate + Quinone <=> Orotate + Hydroquinone (R01868, EC 1.3.5.2). Catalysed by dihydroorotate dehydrogenase: BXU08_17145.
Step 5: Orotate + 5-Phospho-alpha-D-ribose 1-diphosphate <=> Orotidine 5'-phosphate. Orotidine 5'-phosphate + Diphosphate <=> Orotate + 5-Phospho-alpha-D-ribose 1-diphosphate (R01870, EC 2.4.2.10). Catalysed by orotate phosphoribosyltransferase: BXU08_15260.
Step 6: Orotidine 5'-phosphate => UMP. Orotidine 5'-phosphate <=> UMP + CO2 (R00965, EC 4.1.1.23). Catalysed by orotidine-5'-phosphate decarboxylase: BXU08_04760.

Pyrimidine degradation, uracil => 3-hydroxypropanoate (module M00939, partly present)
Step 1: Uracil => (Z)-3-Ureidoacrylate peracid. Uracil + Reduced FMN + Oxygen <=> (Z)-3-Ureidoacrylate peracid + FMN (R09936, EC 1.14.99.46). Catalysed by pyrimidine oxygenase: BXU08_06035.
Step 2: (Z)-3-Ureidoacrylate peracid => (Z)-3-Peroxyaminoacrylate. (Z)-3-Ureidoacrylate peracid + H2O <=> (Z)-3-Peroxyaminoacrylate + Carbamate (R09947, EC 3.5.1.110). Catalysed by ureidoacrylate peracid hydrolase: BXU08_06050.
Step 3: (Z)-3-Peroxyaminoacrylate <=> Aminoacrylate (R09982). Catalysed by aminoacrylate peracid reductase: BXU08_06045.
Step 4: Aminoacrylate => 3-Oxopropanoate. Aminoacrylate + H2O <=> 3-Oxopropanoate + Ammonia (R09983, EC 3.5.1.-). Catalysed by aminoacrylate hydrolase: BXU08_06040.
Step 5: 3-Oxopropanoate => 3-Hydroxypropanoate. 3-Hydroxypropanoate + NADP+ <=> 3-Oxopropanoate + NADPH + H+ (R09289, EC 1.1.1.-). Catalysed by 3-hydroxypropanoate dehydrogenase: BXU08_16180.

Further reactions
UMP => Uridine. UMP + H2O <=> Uridine + Orthophosphate (R00963, EC 3.1.3.5). Catalysed by 5'-nucleotidase: BXU08_11150; 5'/3'-nucleotidase: BXU08_03035.
dUMP => dUDP. ATP + dUMP <=> ADP + dUDP (R02098, EC 2.7.4.9). Catalysed by dTMP kinase: BXU08_08355.
dUMP => Deoxyuridine. dUMP + H2O <=> Deoxyuridine + Orthophosphate (R02102, EC 3.1.3.5). Catalysed by 5'-nucleotidase: BXU08_11150; 5'/3'-nucleotidase: BXU08_03035.
Deoxyuridine => dUMP. ATP + Deoxyuridine <=> ADP + dUMP (R02099, EC 2.7.1.21). Catalysed by thymidine kinase: BXU08_14675.
dTMP => Thymidine. dTMP + H2O <=> Thymidine + Orthophosphate (R01569, EC 3.1.3.5). Catalysed by 5'-nucleotidase: BXU08_11150; 5'/3'-nucleotidase: BXU08_03035.
Thymidine => dTMP. ATP + Thymidine <=> ADP + dTMP (R01567, EC 2.7.1.21). Catalysed by thymidine kinase: BXU08_14675.
dTTP => dTMP. dTTP + H2O <=> dTMP + Diphosphate (R11323, EC 3.6.1.9, 3.6.1.-). Catalysed by nucleoside triphosphate diphosphatase: BXU08_04910; nucleoside triphosphate pyrophosphatase: BXU08_14290, BXU08_17570.
Ureidoacrylate => Aminoacrylate + Carbamate. Ureidoacrylate + H2O <=> Aminoacrylate + Carbamate (R09980, EC 3.5.1.110). Catalysed by ureidoacrylate peracid hydrolase: BXU08_06050.
UTP => UMP. UTP + H2O <=> UMP + Diphosphate (R00662, EC 3.6.1.9, 3.6.1.-). Catalysed by nucleoside triphosphate diphosphatase: BXU08_04910; nucleoside triphosphate pyrophosphatase: BXU08_14290, BXU08_17570.
CTP => CMP. CTP + H2O <=> CMP + Diphosphate (R00515, EC 3.6.1.9, 3.6.1.-). Catalysed by nucleoside triphosphate diphosphatase: BXU08_04910; nucleoside triphosphate pyrophosphatase: BXU08_14290, BXU08_17570.
CMP => Cytidine. CMP + H2O <=> Cytidine + Orthophosphate (R00511, EC 3.1.3.5). Catalysed by 5'-nucleotidase: BXU08_11150; 5'/3'-nucleotidase: BXU08_03035.
CMP <=> CDP. ATP + CMP <=> ADP + CDP (R00512, EC 2.7.4.25). Catalysed by CMP/dCMP kinase: BXU08_19045.
dCMP => Deoxycytidine. dCMP + H2O <=> Deoxycytidine + Orthophosphate (R01664, EC 3.1.3.5). Catalysed by 5'-nucleotidase: BXU08_11150; 5'/3'-nucleotidase: BXU08_03035.
dCMP <=> dCDP. ATP + dCMP <=> ADP + dCDP (R01665, EC 2.7.4.25). Catalysed by CMP/dCMP kinase: BXU08_19045.
2'-Deoxy-5-hydroxymethylcytidine-5'-diphosphate => 2'-Deoxy-5-hydroxymethylcytidine-5'-triphosphate. 2'-Deoxy-5-hydroxymethylcytidine-5'-diphosphate + ATP <=> 2'-Deoxy-5-hydroxymethylcytidine-5'-triphosphate + ADP (R00139, EC 2.7.4.6). Catalysed by nucleoside-diphosphate kinase: BXU08_04115.
Deoxycytidine => Deoxyuridine. Deoxycytidine + H2O <=> Deoxyuridine + Ammonia (R02485, EC 3.5.4.5). Catalysed by cytidine deaminase: BXU08_02415.
dCTP => dUTP. dCTP + H2O <=> dUTP + Ammonia (R02325, EC 3.5.4.13). Catalysed by dCTP deaminase: BXU08_02405.
Cytidine => Uridine. Cytidine + H2O <=> Uridine + Ammonia (R01878, EC 3.5.4.5). Catalysed by cytidine deaminase: BXU08_02415.
3'-UMP => Uridine. 3'-UMP + H2O <=> Uridine + Orthophosphate (R01877, EC 3.1.3.6). Catalysed by 5'/3'-nucleotidase: BXU08_03035.
3'-CMP => Cytidine. 3'-CMP + H2O <=> Cytidine + Orthophosphate (R02370, EC 3.1.3.6). Catalysed by 5'/3'-nucleotidase: BXU08_03035.

Modules complete in this genome
Pyrimidine ribonucleotide biosynthesis, UMP => UDP/UTP,CDP/CTP (M00052)
Deoxyribonucleotide biosynthesis, ADP/GDP/CDP/UDP => dATP/dGTP/dCTP/dUTP (M00053)
Pyrimidine deoxyribonucleotide biosynthesis, UDP => dTTP (M00938)
